L-arginine biosynthesis III (via N-acetyl-L-citrulline) in an organism or community that the file does not name
Subsystem of Mada106 (Talon-Jost/SynCom), a genome-scale metabolic model of an organism or community that the file does not name. It holds 8 reactions and 9 genes.

reaction | equation | compartment | EC | gene rule | PMID
hydrogen-carbonate:L-glutamine amido-ligase (ADP-forming, carbamate-phosphorylating) | H2O + 2 ATP + L-Glutamine + H2CO3 → Phosphate + 2 H+ + 2 ADP + L-Glutamate + Carbamoylphosphate | cytosol | 6.3.5.5, 2.7.2.9 | gnl_DSMZ_unitig_0_quiver_consensus_1780842_1779238 and gnl_DSMZ_unitig_0_quiver_consensus_1781972_1780869 | -
Acetyl-CoA:L-glutamate N-acetyltransferase | L-Glutamate + Acetyl-CoA → H+ + CoA + N-Acetyl-L-glutamate | cytosol | 2.3.1.1 | gnl_DSMZ_unitig_0_quiver_consensus_1844269_1843121 | -
ATP:N-acetyl-L-glutamate 5-phosphotransferase | ATP + N-Acetyl-L-glutamate ⇌ ADP + n-acetylglutamyl-phosphate | cytosol | 2.7.2.8 | gnl_DSMZ_unitig_0_quiver_consensus_1843049_1842189 | -
N-acetyl-L-glutamate-5-semialdehyde:NADP+ 5-oxidoreductase (phosphrylating) | Phosphate + NADP + 2-Acetamido-5-oxopentanoate ⇌ H+ + NADPH + n-acetylglutamyl-phosphate | cytosol | 1.2.1.38 | gnl_DSMZ_unitig_0_quiver_consensus_1845306_1844269 | -
N2-Acetyl-L-ornithine:2-oxoglutarate aminotransferase | 2-Oxoglutarate + N-Acetylornithine ⇌ L-Glutamate + 2-Acetamido-5-oxopentanoate | cytosol | 2.6.1.11, 2.6.1.69 | gnl_DSMZ_unitig_0_quiver_consensus_1842114_1840978 or gnl_DSMZ_unitig_0_quiver_consensus_3072071_3073279 | -
L-Citrulline:L-aspartate ligase (AMP-forming) | ATP + L-Aspartate + Citrulline → PPi + 2 H+ + AMP + L-Argininosuccinate | cytosol | 6.3.4.5 | gnl_DSMZ_unitig_0_quiver_consensus_1892548_1893972 | -
2-(Nomega-L-arginino)succinate arginine-lyase (fumarate-forming) | L-Argininosuccinate ⇌ Fumarate + L-Arginine | cytosol | 4.3.2.1 | gnl_DSMZ_unitig_0_quiver_consensus_1839468_1838068 | -
rxn07456 | NH3 + 2 ATP + H2CO3 → Phosphate + 2 H+ + 2 ADP + Carbamoylphosphate | cytosol | 6.3.5.5, 2.7.2.9 | gnl_DSMZ_unitig_0_quiver_consensus_1780842_1779238 and gnl_DSMZ_unitig_0_quiver_consensus_1781972_1780869 | -

Genes: gnl_DSMZ_unitig_0_quiver_consensus_1844269_1843121, gnl_DSMZ_unitig_0_quiver_consensus_1780842_1779238, gnl_DSMZ_unitig_0_quiver_consensus_1781972_1780869, gnl_DSMZ_unitig_0_quiver_consensus_1839468_1838068, gnl_DSMZ_unitig_0_quiver_consensus_1892548_1893972, gnl_DSMZ_unitig_0_quiver_consensus_1842114_1840978, gnl_DSMZ_unitig_0_quiver_consensus_3072071_3073279, gnl_DSMZ_unitig_0_quiver_consensus_1843049_1842189, gnl_DSMZ_unitig_0_quiver_consensus_1845306_1844269